Pathway: Aminoacyl-tRNA biosynthesis - Haemophilus influenzae Rd KW20 (serotype d)
KEGG pathway hin00970
Organism: Haemophilus influenzae Rd KW20 (serotype d) (Prokaryotes > Bacteria > other Gammaproteobacteria > Haemophilus)
Projected from a reference pathway through KEGG orthologs, so not all of it need apply to this organism.
Class: Genetic Information Processing > Translation

## Reactions
* L-Tyrosine => L-Tyrosyl-tRNA(Tyr). ATP + L-Tyrosine + tRNA(Tyr) <=> AMP + Diphosphate + L-Tyrosyl-tRNA(Tyr) (R02918, EC 6.1.1.1). Catalysed by tyrosyl-tRNA synthetase: HI_1610.
* L-Alanine => L-Alanyl-tRNA. ATP + L-Alanine + tRNA(Ala) <=> AMP + Diphosphate + L-Alanyl-tRNA (R03038, EC 6.1.1.7). Catalysed by alanyl-tRNA synthetase: HI_0814.
* L-Arginine => L-Arginyl-tRNA(Arg). ATP + L-Arginine + tRNA(Arg) <=> AMP + Diphosphate + L-Arginyl-tRNA(Arg) (R03646, EC 6.1.1.19). Catalysed by arginyl-tRNA synthetase: HI_1583.
* L-Asparagine => L-Asparaginyl-tRNA(Asn). ATP + L-Asparagine + tRNA(Asn) <=> AMP + Diphosphate + L-Asparaginyl-tRNA(Asn) (R03648, EC 6.1.1.22). Catalysed by asparaginyl-tRNA synthetase: HI_1302.
* L-Cysteine => L-Cysteinyl-tRNA(Cys). ATP + L-Cysteine + tRNA(Cys) <=> AMP + Diphosphate + L-Cysteinyl-tRNA(Cys) (R03650, EC 6.1.1.16). Catalysed by cysteinyl-tRNA synthetase: HI_0078.
* L-Glutamine => Glutaminyl-tRNA. ATP + L-Glutamine + tRNA(Gln) <=> AMP + Diphosphate + Glutaminyl-tRNA (R03652, EC 6.1.1.18). Catalysed by glutaminyl-tRNA synthetase: HI_1354.
* Glycine => Glycyl-tRNA(Gly). ATP + Glycine + tRNA(Gly) <=> AMP + Diphosphate + Glycyl-tRNA(Gly) (R03654, EC 6.1.1.14). Catalysed by glycyl-tRNA synthetase alpha chain: HI_0927; glycyl-tRNA synthetase beta chain: HI_0924.
* L-Histidine => L-Histidyl-tRNA(His). ATP + L-Histidine + tRNA(His) <=> AMP + Diphosphate + L-Histidyl-tRNA(His) (R03655, EC 6.1.1.21). Catalysed by histidyl-tRNA synthetase: HI_0369.
* L-Leucine => L-Leucyl-tRNA. ATP + L-Leucine + tRNA(Leu) <=> AMP + Diphosphate + L-Leucyl-tRNA (R03657, EC 6.1.1.4). Catalysed by leucyl-tRNA synthetase: HI_0921.
* L-Lysine => L-Lysyl-tRNA. ATP + L-Lysine + tRNA(Lys) <=> AMP + Diphosphate + L-Lysyl-tRNA (R03658, EC 6.1.1.6). Catalysed by lysyl-tRNA synthetase, class II: HI_1211.
* L-Methionine => L-Methionyl-tRNA. ATP + L-Methionine + tRNA(Met) <=> AMP + Diphosphate + L-Methionyl-tRNA (R03659, EC 6.1.1.10). Catalysed by methionyl-tRNA synthetase: HI_1276.
* L-Methionyl-tRNA + 10-Formyltetrahydrofolate <=> Tetrahydrofolate + N-Formylmethionyl-tRNA (R03940, EC 2.1.2.9). Catalysed by methionyl-tRNA formyltransferase: HI_0623.
* L-Phenylalanine => L-Phenylalanyl-tRNA(Phe). ATP + L-Phenylalanine + tRNA(Phe) <=> AMP + Diphosphate + L-Phenylalanyl-tRNA(Phe) (R03660, EC 6.1.1.20). Catalysed by phenylalanyl-tRNA synthetase alpha chain: HI_1311; phenylalanyl-tRNA synthetase beta chain: HI_1312.
* L-Proline => L-Prolyl-tRNA(Pro). ATP + L-Proline + tRNA(Pro) <=> AMP + Diphosphate + L-Prolyl-tRNA(Pro) (R03661, EC 6.1.1.15). Catalysed by prolyl-tRNA synthetase: HI_0729.
* L-Serine => L-Seryl-tRNA(Ser). ATP + L-Serine + tRNA(Ser) <=> AMP + Diphosphate + L-Seryl-tRNA(Ser) (R03662, EC 6.1.1.11). Catalysed by seryl-tRNA synthetase: HI_0110.
* L-Threonine => L-Threonyl-tRNA(Thr). ATP + L-Threonine + tRNA(Thr) <=> AMP + Diphosphate + L-Threonyl-tRNA(Thr) (R03663, EC 6.1.1.3). Catalysed by threonyl-tRNA synthetase: HI_1367.
* L-Tryptophan => L-Tryptophanyl-tRNA(Trp). ATP + L-Tryptophan + tRNA(Trp) <=> AMP + Diphosphate + L-Tryptophanyl-tRNA(Trp) (R03664, EC 6.1.1.2). Catalysed by tryptophanyl-tRNA synthetase: HI_0637.
* L-Valine => L-Valyl-tRNA(Val). ATP + L-Valine + tRNA(Val) <=> AMP + Diphosphate + L-Valyl-tRNA(Val) (R03665, EC 6.1.1.9). Catalysed by valyl-tRNA synthetase: HI_1391.
* L-Aspartate => L-Aspartyl-tRNA(Asp). tRNA(Asp) + L-Aspartate + ATP <=> L-Aspartyl-tRNA(Asp) + Diphosphate + AMP (R05577, EC 6.1.1.12). Catalysed by aspartyl-tRNA synthetase: HI_0317.
* L-Glutamate => L-Glutamyl-tRNA(Glu). tRNA(Glu) + L-Glutamate + ATP <=> L-Glutamyl-tRNA(Glu) + Diphosphate + AMP (R05578, EC 6.1.1.17). Catalysed by glutamyl-tRNA synthetase: HI_0274.
* L-Serine => L-Seryl-tRNA(Sec). ATP + L-Serine + tRNA(Sec) <=> AMP + Diphosphate + L-Seryl-tRNA(Sec) (R08218, EC 6.1.1.11). Catalysed by seryl-tRNA synthetase: HI_0110.
* L-Seryl-tRNA(Sec) => L-Selenocysteinyl-tRNA(Sec). L-Seryl-tRNA(Sec) + Selenophosphoric acid <=> L-Selenocysteinyl-tRNA(Sec) + Orthophosphate (R08219, EC 2.9.1.1). Catalysed by L-seryl-tRNA(Ser) seleniumtransferase: HI_0708.

## Other genes on the map
* HI_t09: tRNA-Ala [K14218]
* HI_t05: tRNA-Arg [K14219]
* HI_t07: tRNA-Asp [K14221]
* HI_t01: tRNA-Cys [K14222]
* HI_t02: tRNA-Glu [K14224]
* HI_t15: tRNA-Gly [K14225]
* HI_t04: tRNA-His [K14226]
* HI_t18: tRNA-Ile [K14227]
* HI_t12: tRNA-Leu [K14228]
* HI_t11: tRNA-Lys [K14229]
* HI_t06: tRNA-Met [K14230]
* HI_t03: tRNA-Pro [K14232]
* HI_t08: tRNA-Ser [K14233]
* HI_t16: tRNA-Thr [K14234]
* HI_t13: tRNA-Trp [K14235]
* HI_t14: tRNA-Tyr [K14236]
* HI_t10: tRNA-Val [K14237]
* HI_t17: tRNA-Sec [K14238]
